# Steroid degradation - Salmonella bongori N268-08
KEGG pathway sbz00984
Organism: Salmonella bongori N268-08 (Prokaryotes > Bacteria > Enterobacteria > Salmonella)
Projected from a reference pathway through KEGG orthologs, so not all of it need apply to this organism.
Class: Metabolism > Xenobiotics biodegradation and metabolism

Reactions
- 3-[(3aS,4S,5R,7aS)-5-Hydroxy-7a-methyl-1-oxooctahydro-1H-inden-4-yl]-3-oxopropanoyl-CoA => Acetyl-CoA + (3aS,4S,5R,7aS)-5-Hydroxy-7a-methyl-1-oxooctahydro-1H-indene-4-carboxyl-CoA. 3-[(3aS,4S,5R,7aS)-5-Hydroxy-7a-methyl-1-oxooctahydro-1H-inden-4-yl]-3-oxopropanoyl-CoA + CoA <=> (3aS,4S,5R,7aS)-5-Hydroxy-7a-methyl-1-oxooctahydro-1H-indene-4-carboxyl-CoA + Acetyl-CoA (R13479, EC 2.3.1.16). Catalysed by acetyl-CoA acyltransferase: A464_2502, A464_4036.
- 9-Carboxy-6-methyl-3,7-dioxononanoyl-CoA => Acetyl-CoA + 7-Carboxy-4-methyl-5-oxoheptanoyl-CoA. 9-Carboxy-6-methyl-3,7-dioxononanoyl-CoA + CoA <=> 7-Carboxy-4-methyl-5-oxoheptanoyl-CoA + Acetyl-CoA (R13483, EC 2.3.1.16). Catalysed by acetyl-CoA acyltransferase: A464_2502, A464_4036.
- 3,24-Dioxocholest-4-en-26-oyl-CoA => Propanoyl-CoA + 3-Oxochol-4-en-24-oyl-CoA. 3,24-Dioxocholest-4-en-26-oyl-CoA + CoA <=> 3-Oxochol-4-en-24-oyl-CoA + Propanoyl-CoA (R13467, EC 2.3.1.16). Catalysed by acetyl-CoA acyltransferase: A464_2502, A464_4036.
- 3,22-Dioxochol-4-en-24-oyl-CoA => Acetyl-CoA + 3-Oxopregnene-20-carboxyl-CoA. 3,22-Dioxochol-4-en-24-oyl-CoA + CoA <=> 3-Oxopregnene-20-carboxyl-CoA + Acetyl-CoA (R13471, EC 2.3.1.16). Catalysed by acetyl-CoA acyltransferase: A464_2502, A464_4036.
